One subsystem of KBase model GCF_000179035.2, a genome-scale metabolic model of Mycoplasma suis str. Illinois: 9 reactions and 2 genes.
The model file names no subsystems; reactions are grouped by the subsystem or pathway that their identifiers have in BiGG, VMH, KEGG or MetaCyc, so a group may be only a fragment of its pathway.

1. N-Ribosylnicotinamide:orthophosphate ribosyltransferase, EC 2.4.2.1
   Phosphate + N-Ribosylnicotinamide <-> H+ + Nicotinamide + Ribose 1-phosphate  (cytosol)
   Genes: MSU_RS00350

2. NAD+ glycohydrolase, EC 3.2.2.5, 3.2.2.6
   H+ + Nicotinamide + ADPribose -> H2O + NAD  (cytosol)

3. Nicotinate D-ribonucleoside:orthophosphate ribosyltransferase, EC 2.4.2.1
   Phosphate + Nicotinate D-ribonucleoside <-> H+ + Niacin + Ribose 1-phosphate  (cytosol)
   Genes: MSU_RS00350

4. Nicotinamide amidohydrolase, EC 3.5.1.19, 3.5.1.4
   NH3 + Niacin -> H2O + Nicotinamide  (cytosol)

5. NADP+ 2'-phosphohydrolase, EC 3.1.3.-, 3.1.3.2
   NAD + Phosphate -> H2O + NADP  (cytosol)

6. glycerone phosphate:iminosuccinate alkyltransferase (cyclizing), EC 2.5.1.72
   Glycerone-phosphate + Iminoaspartate -> 2 H2O + Phosphate + Quinolinate  (cytosol)

7. Nicotinate-nucleotide:pyrophosphate phosphoribosyltransferase (carboxylating), EC 2.4.2.19
   H+ + PRPP + Quinolinate -> CO2 + PPi + Nicotinate ribonucleotide  (cytosol)

8. ATP:nicotinamide-nucleotide adenylyltransferase, EC 2.7.7.1, 2.7.7.18
   ATP + Nicotinate ribonucleotide <-> PPi + Deamido-NAD  (cytosol)
   Genes: MSU_RS04205

9. deamido-NAD+:ammonia ligase (AMP-forming), EC 6.3.1.5, 6.3.5.1
   ATP + NH3 + Deamido-NAD -> NAD + PPi + AMP + 2 H+  (cytosol)

Subsystem: Nicotinate and nicotinamide metabolism